Pathway: Carbon fixation in photosynthetic organisms - Lactococcus garvieae ATCC 49156
KEGG pathway lgr00710
Organism: Lactococcus garvieae ATCC 49156 (Prokaryotes > Bacteria > Bacilli > Lactococcus)
The steps and any description are KEGG's general ones. This genome's genes are matched to them by orthology.
Class: Metabolism > Energy metabolism

[Reductive pentose phosphate cycle (Calvin cycle) (module M00165, partly present)]
1) CO2 + D-Ribulose 1,5-bisphosphate => 3-Phospho-D-glycerate. Reaction R00024. No gene is listed for this step.
2) 3-Phospho-D-glycerate => 3-Phospho-D-glyceroyl phosphate. ATP + 3-Phospho-D-glycerate <=> ADP + 3-Phospho-D-glyceroyl phosphate (R01512, EC 2.7.2.3). Catalysed by phosphoglycerate kinase: LCGT_1823.
3) 3-Phospho-D-glyceroyl phosphate => D-Glyceraldehyde 3-phosphate. D-Glyceraldehyde 3-phosphate + Orthophosphate + NAD+ <=> 3-Phospho-D-glyceroyl phosphate + NADH + H+ (R01061, EC 1.2.1.12). Catalysed by glyceraldehyde 3-phosphate dehydrogenase (phosphorylating): LCGT_1922.
4) D-Glyceraldehyde 3-phosphate <=> Glycerone phosphate (R01015, EC 5.3.1.1). Catalysed by triosephosphate isomerase (TIM): LCGT_1282.
5) D-Glyceraldehyde 3-phosphate + Glycerone phosphate => D-Fructose 1,6-bisphosphate. D-Fructose 1,6-bisphosphate <=> Glycerone phosphate + D-Glyceraldehyde 3-phosphate (R01068, EC 4.1.2.13). Catalysed by fructose-bisphosphate aldolase, class II: LCGT_1461, LCGT_1652.
6) D-Fructose 1,6-bisphosphate => D-Fructose 6-phosphate. D-Fructose 1,6-bisphosphate + H2O <=> D-Fructose 6-phosphate + Orthophosphate (R00762, EC 3.1.3.11). Catalysed by fructose-1,6-bisphosphatase III: LCGT_1472.
7) D-Fructose 6-phosphate + D-Glyceraldehyde 3-phosphate <=> D-Erythrose 4-phosphate + D-Xylulose 5-phosphate (R01067, EC 2.2.1.1). Catalysed by transketolase: LCGT_0642.
8) D-Erythrose 4-phosphate + Glycerone phosphate => Sedoheptulose 1,7-bisphosphate. Sedoheptulose 1,7-bisphosphate <=> Glycerone phosphate + D-Erythrose 4-phosphate (R01829, EC 4.1.2.13). Catalysed by fructose-bisphosphate aldolase, class II: LCGT_1461, LCGT_1652.
9) From the product of step 7: D-Erythrose 4-phosphate + D-Fructose 6-phosphate => Sedoheptulose 7-phosphate + D-Glyceraldehyde 3-phosphate. Reaction R08575. No gene is listed for this step.
10) From the product of step 8: Sedoheptulose 1,7-bisphosphate => Sedoheptulose 7-phosphate. Reaction R01845. No gene is listed for this step.
11) Sedoheptulose 7-phosphate + D-Glyceraldehyde 3-phosphate <=> D-Ribose 5-phosphate + D-Xylulose 5-phosphate (R01641, EC 2.2.1.1). Catalysed by transketolase: LCGT_0642.
12) D-Ribose 5-phosphate <=> D-Ribulose 5-phosphate (R01056, EC 5.3.1.6). Catalysed by ribose 5-phosphate isomerase A: LCGT_1913.
13) From the product of step 11: D-Xylulose 5-phosphate => D-Ribulose 5-phosphate. D-Ribulose 5-phosphate <=> D-Xylulose 5-phosphate (R01529, EC 5.1.3.1). Catalysed by ribulose-phosphate 3-epimerase: LCGT_1664.
14) D-Ribulose 5-phosphate => D-Ribulose 1,5-bisphosphate. Reaction R01523. No gene is listed for this step.

[Further reactions]
- Pyruvate => Phosphoenolpyruvate. ATP + Pyruvate + Orthophosphate <=> AMP + Phosphoenolpyruvate + Diphosphate (R00206, EC 2.7.9.1). Catalysed by pyruvate, orthophosphate dikinase: LCGT_1058.
